unknown_taxon_SEED_model (freiburgermsu/CommScores): Peptidoglycan biosynthesis
Organism: an organism or community that the file does not name
7 reactions and 10 genes.
The model file names no subsystems; reactions are grouped by the subsystem or pathway that their identifiers have in BiGG, VMH, KEGG or MetaCyc, so a group may be only a fragment of its pathway.

- ATP + Ala-Ala + UDP-N-acetylmuramoyl-L-alanyl-gamma-D-glutamyl-L-lysine => ADP + Phosphate + H+ + UDPMurAc(oyl-L-Ala-D-gamma-Glu-L-Lys-D-Ala-D-Ala) in the cytosol. UDP-N-acetylmuramoyl-L-alanyl-D-glutamyl-L-lysine:alanyl-D-alanine (EC 6.3.2.10), encoded by SF1_S9_assembly.RAST.CDS.2303 or SF1_S9_assembly.RAST.CDS.2303_mRNA.
- Undecaprenylphosphate + UDPMurAc(oyl-L-Ala-D-gamma-Glu-L-Lys-D-Ala-D-Ala) <=> UMP + MurAc(oyl-L-Ala-D-gamma-Glu-L-Lys-D-Ala-D-Ala)-diphospho- undecaprenol in the cytosol. UDPMurAcoyl L Ala D gamma Glu L Lys D Ala D Ala undecaprenyl phosphate phospho N acetylmuramoyl pentapeptide transferase (EC 2.7.8.13), encoded by SF1_S9_assembly.RAST.CDS.2302 or SF1_S9_assembly.RAST.CDS.2302_mRNA.
- Undecaprenylphosphate + UDP-N-acetylmuramoyl-L-alanyl-D-glutamyl-6-carboxy-L-lysyl-D-alanyl- D-alanine <=> UMP + Undecaprenyl-diphospho-N-acetylmuramoyl-L-alanyl-D-glutamyl-meso-2-6-diaminopimeloyl-D-alanyl-D-alanine in the cytosol. UDP N acetylmuramoyl L alanyl gamma D glutamyl meso 2 6 diaminopimeloyl D alanyl D alanine undecaprenyl phosphate phospho N acetylmuramoyl pentapeptide transferase (EC 2.7.8.13), encoded by SF1_S9_assembly.RAST.CDS.2302 or SF1_S9_assembly.RAST.CDS.2302_mRNA.
- UDP-N-acetylglucosamine + Undecaprenyl-diphospho-N-acetylmuramoyl-L-alanyl-D-glutamyl-meso-2-6-diaminopimeloyl-D-alanyl-D-alanine <=> UDP + Undecaprenyl-diphospho-N-acetylmuramoyl--N-acetylglucosamine-L-ala-D-glu-meso-2-6-diaminopimeloyl-D-ala-D-ala in the cytosol. UDP N acetyl D glucosamine undecaprenyl diphospho N acetylmuramoyl L alanyl gamma D glutamyl meso 2 6 diaminopimeloyl D alanyl D alanine 4 beta N acetylglucosaminlytransferase (EC 2.4.1.227), encoded by SF1_S9_assembly.RAST.CDS.2299 or SF1_S9_assembly.RAST.CDS.2299_mRNA.
- UDP-N-acetylglucosamine + MurAc(oyl-L-Ala-D-gamma-Glu-L-Lys-D-Ala-D-Ala)-diphospho- undecaprenol <=> UDP + Undecaprenyl-diphospho-N-acetylmuramoyl-(N-acetylglucosamine)-L-alanyl-gamma-D-glutamyl-L-lysyl-D-alanyl-D-alanine in the cytosol. UDP N acetyl D glucosamine N acetyl alpha D muramyloyl L Ala gamma D Glu L Lys D Ala D Ala diphosphoundecaprenol 4 beta N acetylglucosaminlytransferase (EC 2.4.1.227), encoded by SF1_S9_assembly.RAST.CDS.2299 or SF1_S9_assembly.RAST.CDS.2299_mRNA.
- ATP + NH3 + Undecaprenyl-diphospho-N-acetylmuramoyl-(N-acetylglucosamine)-L-alanyl-gamma-D-glutamyl-L-lysyl-D-alanyl-D-alanine => ADP + Phosphate + H+ + Undecaprenyl-diphospho-N-acetylmuramoyl-(N-acetylglucosamine)-L-alanyl-D-isoglutaminyl-L-lysyl-D-alanyl-D-alanine in the cytosol. Undecaprenyl diphospho N acetylmuramoyl N acetylglucosamine L alanyl gamma D glutamyl L lysyl D alanyl D alanine ammonia ligase ADP forming (EC 6.3.5.-), encoded by SF1_S9_assembly.RAST.CDS.3266 or SF1_S9_assembly.RAST.CDS.3266_mRNA.
- H2O + Bactoprenyl diphosphate => Phosphate + 2 H+ + Undecaprenylphosphate in the cytosol. Undecaprenyl-diphosphate phosphohydrolase (EC 3.6.1.27), encoded by SF1_S9_assembly.RAST.CDS.1070 or SF1_S9_assembly.RAST.CDS.1070_mRNA.